One subsystem of ecCGL1 (tibbdc/ecCGL1), a genome-scale metabolic model of Corynebacterium glutamicum ATCC 13032: 10 reactions and 2 genes.
The model file names no subsystems; reactions are grouped by the subsystem or pathway that their identifiers have in BiGG, VMH, KEGG or MetaCyc, so a group may be only a fragment of its pathway.

reaction | equation | compartment | EC | gene rule | PMID
acetyl-CoA C-acetyltransferase | 2 Acetyl-CoA -> Acetoacetyl-CoA + CoA | cytosol | 2.3.1.9 | Cgl2392 | -
acyl-CoA dehydrogenase (butanoyl-CoA) | Butanoyl-CoA + FAD -> Crotonoyl-CoA + FADH2 | cytosol | 1.3.3.6, 1.3.8.1, 1.3.8.7 | Cgl0288 | -
acyl-CoA dehydrogenase (hexanoyl-CoA) | FAD + Hexanoyl-CoA (n-C6:0CoA) -> FADH2 + Trans-Hex-2-enoyl-CoA | cytosol | 1.3.99.3 | Cgl0288 | -
acyl-CoA dehydrogenase (octanoyl-CoA) | FAD + Octanoyl-CoA (n-C8:0CoA) -> FADH2 + Trans-Oct-2-enoyl-CoA | cytosol | 1.3.3.6, 1.3.8.7, 1.3.8.8 | Cgl0288 | -
acyl-CoA dehydrogenase (decanoyl-CoA) | Decanoyl-CoA (n-C10:0CoA) + FAD -> Trans-Dec-2-enoyl-CoA + FADH2 | cytosol | 1.3.99.3 | Cgl0288 | -
acyl-CoA dehydrogenase (dodecanoyl-CoA) | Dodecanoyl-CoA (n-C12:0CoA) + FAD -> Trans-Dodec-2-enoyl-CoA + FADH2 | cytosol | 1.3.3.6, 1.3.8.7, 1.3.8.8 | Cgl0288 | -
acyl-CoA dehydrogenase (tetradecanoyl-CoA) | FAD + Tetradecanoyl-CoA (n-C14:0CoA) -> FADH2 + Trans-Tetradec-2-enoyl-CoA | cytosol | 1.3.3.6, 1.3.8.7, 1.3.8.8 | Cgl0288 | -
acyl-CoA dehydrogenase (hexadecanoyl-CoA) | FAD + Palmitoyl-CoA (n-C16:0CoA) -> FADH2 + Trans-Hexadec-2-enoyl-CoA | cytosol | 1.3.3.6, 1.3.8.7, 1.3.8.8 | Cgl0288 | -
acyl-CoA dehydrogenase (octadecanoyl-CoA) | FAD + Stearoyl-CoA (n-C18:0CoA) -> FADH2 + Trans-Octadec-2-enoyl-CoA | cytosol | - | Cgl0288 | -
Malonyl-ACP decarboxylase | H+ + Malonyl-[acyl-carrier protein] -> Acetyl-ACP + CO2 | cytosol | 2.3.1, 4.1.1.87 | - | -

Genes: Cgl2392, Cgl0288

Subsystem: Membrane Lipid Metabolism